Energy Production and Conversion in an organism or community that the file does not name
Subsystem of SRR9222338.asm1 (Gibbons-Lab/2021_microbiome_course_data), a genome-scale metabolic model of an organism or community that the file does not name. It holds 5 reactions and 5 genes.
The model file names no subsystems; reactions are grouped by the subsystem or pathway that their identifiers have in BiGG, VMH, KEGG or MetaCyc, so a group may be only a fragment of its pathway.

reaction | equation | compartment | EC | gene rule | PMID
ACLS_a: Acetolactate synthase | H+ + Pyruvate + Thiamine diphosphate -> CO2 + Hydroxy ethyl Thiamin diphosphate | cytosol | 2.2.1.6 | k79_1430_2 | -
PFK_4: Phosphofructokinase (s7p) | ATP + Sedoheptulose 7-phosphate -> ADP + Sedoheptulose 1,7-bisphosphate + H+ | cytosol | - | k79_115_27 | -
POX3: Pyruvate:menaquinone oxidoreductase | H2O + Menaquinone 7 + Pyruvate -> Acetate + CO2 + Menaquinol 7 | cytosol | - | k79_4261_71 | -
RBK_Dr_1: D-ribulokinase (reversible) | ATP + D-Ribulose -> ADP + D-Ribulose 5-phosphate + H+ | cytosol | - | k79_107_27 | -
SUCD2: Succinate dehydrogenase dehydrogenase (menaquinone 8 as acceptor) | FAD + 2 H+ + Menaquinone 7 + Succinate -> FADH2 + Fumarate + Menaquinol 7 | cytosol | - | k79_3465_41 | -

Genes: k79_1430_2, k79_115_27, k79_4261_71, k79_107_27, k79_3465_41